Glycerophospholipid metabolism in Blautia torques ERR1022325 (part 1 of 2)
Subsystem of AGORA2 Blautia torques ERR1022325, a genome-scale metabolic model of Blautia torques ERR1022325, version 2.01. It holds 179 reactions and 20 genes.

- 14-methyl-hexa-decanoyl-ACP + CoA <-> acyl carrier protein + fa12coa,Anteiso-C17:0 CoA Anteisoheptadecanoyl-CoA in the cytosol. 14-methyl-hexa-decanoyl-ACP[acyl-carrier-protein] transferase (EC 2.3.1.180), encoded by ERR1022325.contigs.RAST.CDS.2195. MetaNetX MNXR53361.
- 2-methylbutanoyl-CoA(4-) + acyl carrier protein <-> 2-methylbutanoyl-ACP,2-methylbutyryl-ACP + CoA in the cytosol. 2-methylbutanoyl-CoA[acyl-carrier-protein] transferase (EC 2.3.1.180), encoded by ERR1022325.contigs.RAST.CDS.2195. MetaNetX MNXR53357.
- 12-methyl-tetra-decanoyl-ACP + CoA <-> acyl carrier protein + fa4coa,Anteiso-C15:0 CoA Anteisopentadecanoyl-CoA in the cytosol. 12-methyl-tetra-decanoyl-ACP[acyl-carrier-protein] transferase (EC 2.3.1.180), encoded by ERR1022325.contigs.RAST.CDS.2195. MetaNetX MNXR53360.
- acyl carrier protein + isobutyryl-CoA(4-) <-> 2-methylpropionyl-ACP,isobutyryl-ACP + CoA in the cytosol. 2-methylpropionyl-CoA[acyl-carrier-protein] transferase (EC 2.3.1.180), encoded by ERR1022325.contigs.RAST.CDS.2195. MetaNetX MNXR53359.
- 14-methyl-pentadecanoyl-ACP + CoA <-> acyl carrier protein + fa6coa,Iso-C16:0 CoA Isohexadecanoyl-CoA in the cytosol. 14-methyl-pentadecanoyl-ACP[acyl-carrier-protein] transferase (EC 2.3.1.180), encoded by ERR1022325.contigs.RAST.CDS.2195. MetaNetX MNXR53365.
- 15-methyl-hexa-decanoyl-ACP + CoA <-> acyl carrier protein + fa11coa, Iso-C17:0 CoA Isoheptadecanoyl-CoA in the cytosol. 15-methyl-hexa-decanoyl-ACP[acyl-carrier-protein] transferase (EC 2.3.1.180), encoded by ERR1022325.contigs.RAST.CDS.2195. MetaNetX MNXR53363.
- 13-methyl-tetra-decanoyl-ACP + CoA <-> acyl carrier protein + fa3coa,Iso-C15:0 CoA Isopentadecanoyl-CoA in the cytosol. 13-methyl-tetra-decanoyl-ACP[acyl-carrier-protein] transferase (EC 2.3.1.180), encoded by ERR1022325.contigs.RAST.CDS.2195. MetaNetX MNXR53362.
- 12-methyl-tridecanoyl-ACP + CoA <-> acyl carrier protein + fa1coa,Iso-C14:0 CoA Isotetradecanoyl-CoA in the cytosol. 12-methyl-tridecanoyl-ACP[acyl-carrier-protein] transferase (EC 2.3.1.180), encoded by ERR1022325.contigs.RAST.CDS.2195. MetaNetX MNXR53364.
- acyl carrier protein + Isovaleryl-CoA <-> 3-methylbutanoyl-ACP,isovaleryl-ACP + CoA in the cytosol. 3-methylbutanoyl-CoA[acyl-carrier-protein] transferase (EC 2.3.1.180), encoded by ERR1022325.contigs.RAST.CDS.2195. MetaNetX MNXR53358.
- CoA + Palmitoyl-ACP (n-C16:0ACP) <-> acyl carrier protein + Palmitoyl-CoA (n-C16:0CoA) in the cytosol. hexadecanoyl-ACP[acyl-carrier-protein] transferase (EC 2.3.1.180), encoded by ERR1022325.contigs.RAST.CDS.2195. MetaNetX MNXR78083.
- CoA + Octadecanoyl-ACP (n-C18:0ACP) <-> acyl carrier protein + Stearoyl-CoA (n-C18:0CoA) in the cytosol. stearyl-ACP[acyl-carrier-protein] transferase (EC 2.3.1.180), encoded by ERR1022325.contigs.RAST.CDS.2195. MetaNetX MNXR53368.
- CoA + Myristoyl-ACP (n-C14:0ACP) <-> acyl carrier protein + Tetradecanoyl-CoA (n-C14:0CoA) in the cytosol. tetradecanoyl-ACP[acyl-carrier-protein] transferase (EC 2.3.1.180), encoded by ERR1022325.contigs.RAST.CDS.2195. MetaNetX MNXR53366.
- 1-tetradecanoyl-sn-glycerol 3-phosphate + Tetradecanoyl-CoA (n-C14:0CoA) -> CoA + 1,2-ditetradecanoyl-sn-glycerol 3-phosphate in the cytosol. myristoyl-1-acylglycerol-3-phosphate O-acyltransferase (EC 2.3.1.51), encoded by ERR1022325.contigs.RAST.CDS.816 or ERR1022325.contigs.RAST.CDS.1235. MetaNetX MNXR94333.
- CTP + H+ + 1,2-ditetradecanoyl-sn-glycerol 3-phosphate -> CDP-1,2-ditetradecanoylglycerol + Diphosphate in the cytosol. CDP-diacylglycerol synthetase (n-C14:0) (EC 2.7.7.41), encoded by ERR1022325.contigs.RAST.CDS.474. MetaNetX MNXR82152.
- CDP-1,2-ditetradecanoylglycerol + Glycerol 3-phosphate -> CMP + H+ + Phosphatidylglycerophosphate (ditetradecanoyl, n-C14:0) in the cytosol. Phosphatidylglycerol synthase (n-C14:0) (EC 2.7.8.5), encoded by ERR1022325.contigs.RAST.CDS.1425. MetaNetX MNXR69693.
- H2O + Phosphatidylglycerophosphate (ditetradecanoyl, n-C14:0) -> Phosphatidylglycerol (ditetradecanoyl, n-C14:0) + phosphate in the cytosol. phosphatidylglycerol phosphate phosphatase (n-C14:0) (EC 3.1.3.27), encoded by ERR1022325.contigs.RAST.CDS.2393. MetaNetX MNXR94243.
- 2 Phosphatidylglycerol (ditetradecanoyl, n-C14:0) <-> cardiolipin (tetratetradecanoyl, n-C14:0) + Glycerol in the cytosol. myristoyl-cardiolipin synthase (EC 2.7.8.-), encoded by ERR1022325.contigs.RAST.CDS.392 or ERR1022325.contigs.RAST.CDS.1144. MetaNetX MNXR94338.
- 2 Phosphatidylglycerol (dihexadecanoyl, n-C16:0) <-> cardiolipin (tetrahexadecanoyl, n-C16:0) + Glycerol in the cytosol. palmitoyl-cardiolipin synthase (EC 2.7.8.-), encoded by ERR1022325.contigs.RAST.CDS.392 or ERR1022325.contigs.RAST.CDS.1144. MetaNetX MNXR80553.
- 2 Phosphatidylglycerol (dioctadecanoyl, n-C18:0) <-> cardiolipin (tetraoctadecanoyl, n-C18:0) + Glycerol in the cytosol. stearoyl-cardiolipin synthase (EC 2.7.8.-), encoded by ERR1022325.contigs.RAST.CDS.1144 or ERR1022325.contigs.RAST.CDS.392. MetaNetX MNXR80555.
- 2 Phosphatidylglycerol (12-methyl-tetradecanoyl, anteiso-C15) <-> cardiolipin (12-methyl-tetradecanoyl, anteiso-C15) + Glycerol in the cytosol. anteisopentadecanoyl-cardiolipin synthase (EC 2.7.8.-), encoded by ERR1022325.contigs.RAST.CDS.1144 or ERR1022325.contigs.RAST.CDS.392. MetaNetX MNXR80560.
- 2 Phosphatidylglycerol (14-methyl-hexadecanoyl, anteiso-C17) <-> cardiolipin (14-methyl-hexadecanoyl, anteiso-C17) + Glycerol in the cytosol. anteisoheptadecanoyl-cardiolipin synthase (EC 2.7.8.-), encoded by ERR1022325.contigs.RAST.CDS.1144 or ERR1022325.contigs.RAST.CDS.392. MetaNetX MNXR80557.
- 2 Phosphatidylglycerol (12-methyltridecanoyl, iso-C14) <-> cardiolipin (12-methyl-tridecanoyl, iso-C14) + Glycerol in the cytosol. isotetradecanoyl-cardiolipin synthase (EC 2.7.8.-), encoded by ERR1022325.contigs.RAST.CDS.392 or ERR1022325.contigs.RAST.CDS.1144. MetaNetX MNXR80558.
- 2 Phosphatidylglycerol (13-methyltetradecanoyl, iso-C15) <-> cardiolipin (13-methyl-tetradecanoyl, iso-C15) + Glycerol in the cytosol. isopentadecanoyl-cardiolipin synthase (EC 2.7.8.-), encoded by ERR1022325.contigs.RAST.CDS.1144 or ERR1022325.contigs.RAST.CDS.392. MetaNetX MNXR80559.
- 2 Phosphatidylglycerol (14-methylpentadecanoyl, iso-C16) <-> cardiolipin (14-methyl-pentadecanoyl, iso-C16) + Glycerol in the cytosol. isohexadecanoyl-cardiolipin synthase (EC 2.7.8.-), encoded by ERR1022325.contigs.RAST.CDS.392 or ERR1022325.contigs.RAST.CDS.1144. MetaNetX MNXR80561.
- 2 Phosphatidylglycerol (15-methyl-hexadecanoyl, iso-C17) <-> cardiolipin (15-methyl-hexadecanoyl, iso-C17) + Glycerol in the cytosol. isoheptadecanoyl-cardiolipin synthase (EC 2.7.8.-), encoded by ERR1022325.contigs.RAST.CDS.392 or ERR1022325.contigs.RAST.CDS.1144. MetaNetX MNXR80556.
- Glycerol + NAD+ -> glycerone + H+ + NADH in the cytosol. Glycerol dehydrogenase (EC 1.1.1.6), encoded by ERR1022325.contigs.RAST.CDS.932 or ERR1022325.contigs.RAST.CDS.1416. MetaNetX MNXR69172.
- ATP + Glycerol -> ADP + Glycerol 3-phosphate + H+ in the cytosol. Glycerol Kinase (EC 2.7.1.30), encoded by ERR1022325.contigs.RAST.CDS.1598. Rhea 21647; KEGG R00847; MetaNetX MNXR100348.
- Dodecanoyl-ACP (n-C12:0ACP) + Glycerol 3-phosphate -> 1-acyl-sn-glycerol 3-phosphate(2-) + acyl carrier protein in the cytosol. glycerol-3-phosphate acyltransferase (C12:0) (EC 2.3.1.15), encoded by ERR1022325.contigs.RAST.CDS.1445 and ERR1022325.contigs.RAST.CDS.1347. MetaNetX MNXR55513.
- 1-acyl-sn-glycerol 3-phosphate(2-) + Dodecanoyl-ACP (n-C12:0ACP) -> acyl carrier protein + 1,2-didodecanoyl-sn-glycerol 3-phosphate in the cytosol. 1-tetradecanoyl-sn-glycerol 3-phosphate O-acyltransferase (n-C12:0) (EC 2.3.1.51), encoded by ERR1022325.contigs.RAST.CDS.1235 or ERR1022325.contigs.RAST.CDS.816. MetaNetX MNXR68311.
- CTP + H+ + 1,2-didodecanoyl-sn-glycerol 3-phosphate -> CDP-1,2-didodecanoylglycerol + Diphosphate in the cytosol. CDP-diacylglycerol synthetase (n-C12:0) (EC 2.7.7.41), encoded by ERR1022325.contigs.RAST.CDS.474. MetaNetX MNXR68647.
- CDP-1,2-didodecanoylglycerol + Glycerol 3-phosphate -> CMP + H+ + Phosphatidylglycerophosphate (didodecanoyl, n-C12:0) in the cytosol. Phosphatidylglycerol synthase (n-C12:0) (EC 2.7.8.5), encoded by ERR1022325.contigs.RAST.CDS.1425. MetaNetX MNXR69692.
- H2O + Phosphatidylglycerophosphate (didodecanoyl, n-C12:0) -> Phosphatidylglycerol (didodecanoyl, n-C12:0) + phosphate in the cytosol. phosphatidylglycerol phosphate phosphatase (n-C14:0) (EC 3.1.3.27), encoded by ERR1022325.contigs.RAST.CDS.2393. MetaNetX MNXR69680.
- CDP-1,2-didodecanoylglycerol + L-serine -> CMP + H+ + phosphatidylserine (didodecanoyl, n-C12:0) in the cytosol. Phosphatidylserine syntase (n-C12:0) (EC 2.7.8.8), encoded by ERR1022325.contigs.RAST.CDS.562. MetaNetX MNXR69812.
- H+ + phosphatidylserine (didodecanoyl, n-C12:0) -> CO2 + phosphatidylethanolamine (didodecanoyl, n-C12:0) in the cytosol. Phosphatidylserine decarboxylase (n-C12:0) (EC 4.1.1.65), encoded by ERR1022325.contigs.RAST.CDS.561. MetaNetX MNXR84034.
- 1-acyl-sn-glycerol 3-phosphate(2-) + H2O -> laurate + Glycerol 3-phosphate + H+ in the cytosol. Lysophospholipase L1 (2-acylglycerophosphotidate, n-C12:0) (EC 3.1.1.5), encoded by ERR1022325.contigs.RAST.CDS.1017. MetaNetX MNXR3269.
- Glycerol 3-phosphate + Myristoyl-ACP (n-C14:0ACP) -> 1-tetradecanoyl-sn-glycerol 3-phosphate + acyl carrier protein in the cytosol. glycerol-3-phosphate acyltransferase (C14:0) (EC 2.3.1.15), encoded by ERR1022325.contigs.RAST.CDS.1347 and ERR1022325.contigs.RAST.CDS.1445. MetaNetX MNXR69065.
- 1-tetradecanoyl-sn-glycerol 3-phosphate + Myristoyl-ACP (n-C14:0ACP) -> acyl carrier protein + 1,2-ditetradecanoyl-sn-glycerol 3-phosphate in the cytosol. 1-tetradecanoyl-sn-glycerol 3-phosphate O-acyltransferase (n-C14:0) (EC 2.3.1.51), encoded by ERR1022325.contigs.RAST.CDS.816 or ERR1022325.contigs.RAST.CDS.1235. MetaNetX MNXR81582.
- 1-tetradecanoyl-sn-glycerol 3-phosphate + H2O -> Glycerol 3-phosphate + H+ + tetradecanoate (n-C14:0) in the cytosol. Lysophospholipase L1 (2-acylglycerophosphotidate, n-C14:0) (EC 3.1.1.5), encoded by ERR1022325.contigs.RAST.CDS.1017. MetaNetX MNXR3270.
- Glycerol 3-phosphate + cis-tetradec-7-enoyl-[acyl-carrier protein] (n-C14:1) -> 1-tetradec-7-enoyl-sn-glycerol 3-phosphate + acyl carrier protein in the cytosol. glycerol-3-phosphate acyltransferase (C14:1) (EC 2.3.1.15), encoded by ERR1022325.contigs.RAST.CDS.1347 and ERR1022325.contigs.RAST.CDS.1445. MetaNetX MNXR69066.
- 1-tetradec-7-enoyl-sn-glycerol 3-phosphate + cis-tetradec-7-enoyl-[acyl-carrier protein] (n-C14:1) -> acyl carrier protein + 1,2-ditetradec-7-enoyl-sn-glycerol 3-phosphate in the cytosol. 1-tetradec-7-enoyl-sn-glycerol 3-phosphate O-acyltransferase (n-C14:1) (EC 2.3.1.51), encoded by ERR1022325.contigs.RAST.CDS.816 or ERR1022325.contigs.RAST.CDS.1235. MetaNetX MNXR68313.
- CTP + H+ + 1,2-ditetradec-7-enoyl-sn-glycerol 3-phosphate -> CDP-1,2-ditetradec-7-enoylglycerol + Diphosphate in the cytosol. CDP-diacylglycerol synthetase (n-C14:1) (EC 2.7.7.41), encoded by ERR1022325.contigs.RAST.CDS.474. MetaNetX MNXR68649.
- CDP-1,2-ditetradec-7-enoylglycerol + Glycerol 3-phosphate -> CMP + H+ + Phosphatidylglycerophosphate (ditetradec-7-enoyl, n-C14:1) in the cytosol. Phosphatidylglycerol synthase (n-C14:1) (EC 2.7.8.5), encoded by ERR1022325.contigs.RAST.CDS.1425. MetaNetX MNXR69694.
- H2O + Phosphatidylglycerophosphate (ditetradec-7-enoyl, n-C14:1) -> Phosphatidylglycerol (ditetradec-7-enoyl, n-C14:1) + phosphate in the cytosol. phosphatidylglycerol phosphate phosphatase (n-C14:1) (EC 3.1.3.27), encoded by ERR1022325.contigs.RAST.CDS.2393. MetaNetX MNXR94244.
- CDP-1,2-ditetradec-7-enoylglycerol + L-serine -> CMP + H+ + phosphatidylserine (ditetradec-7-enoyl, n-C14:1) in the cytosol. Phosphatidylserine syntase (n-C14:1) (EC 2.7.8.8), encoded by ERR1022325.contigs.RAST.CDS.562. MetaNetX MNXR69814.
- H+ + phosphatidylserine (ditetradec-7-enoyl, n-C14:1) -> CO2 + phosphatidylethanolamine (ditetradec-7-enoyl, n-C14:1) in the cytosol. Phosphatidylserine decarboxylase (n-C14:1) (EC 4.1.1.65), encoded by ERR1022325.contigs.RAST.CDS.561. MetaNetX MNXR94266.
- 1-tetradec-7-enoyl-sn-glycerol 3-phosphate + H2O -> Glycerol 3-phosphate + H+ + tetradecenoate (n-C14:1) in the cytosol. Lysophospholipase L1 (2-acylglycerophosphotidate, n-C14:1) (EC 3.1.1.5), encoded by ERR1022325.contigs.RAST.CDS.1017. MetaNetX MNXR69333.
- Glycerol 3-phosphate + Palmitoyl-ACP (n-C16:0ACP) -> 1-hexadecanoyl-sn-glycerol 3-phosphate + acyl carrier protein in the cytosol. glycerol-3-phosphate acyltransferase (C16:0) (EC 2.3.1.15), encoded by ERR1022325.contigs.RAST.CDS.1445 and ERR1022325.contigs.RAST.CDS.1347. MetaNetX MNXR69067.
- 1-hexadecanoyl-sn-glycerol 3-phosphate + Palmitoyl-CoA (n-C16:0CoA) -> CoA + 1,2-dihexadecanoyl-sn-glycerol 3-phosphate in the cytosol. palmitoyl-1-acylglycerol-3-phosphate O-acyltransferase (EC 2.3.1.51), encoded by ERR1022325.contigs.RAST.CDS.816 or ERR1022325.contigs.RAST.CDS.1235. MetaNetX MNXR94332.
- CTP + H+ + 1,2-dihexadecanoyl-sn-glycerol 3-phosphate -> CDP-1,2-dihexadecanoylglycerol + Diphosphate in the cytosol. CDP-diacylglycerol synthetase (n-C16:0) (EC 2.7.7.41), encoded by ERR1022325.contigs.RAST.CDS.474. MetaNetX MNXR82153.
- CDP-1,2-dihexadecanoylglycerol + Glycerol 3-phosphate -> CMP + H+ + Phosphatidylglycerophosphate (dihexadecanoyl, n-C16:0) in the cytosol. Phosphatidylglycerol synthase (n-C16:0) (EC 2.7.8.5), encoded by ERR1022325.contigs.RAST.CDS.1425. MetaNetX MNXR69695.
- H2O + Phosphatidylglycerophosphate (dihexadecanoyl, n-C16:0) -> Phosphatidylglycerol (dihexadecanoyl, n-C16:0) + phosphate in the cytosol. phosphatidylglycerol phosphate phosphatase (n-C16:0) (EC 3.1.3.27), encoded by ERR1022325.contigs.RAST.CDS.2393. MetaNetX MNXR69683.
- CDP-1,2-dihexadecanoylglycerol + L-serine -> CMP + H+ + phosphatidylserine (dihexadecanoyl, n-C16:0) in the cytosol. Phosphatidylserine syntase (n-C16:0) (EC 2.7.8.8), encoded by ERR1022325.contigs.RAST.CDS.562. MetaNetX MNXR69815.
- H+ + phosphatidylserine (dihexadecanoyl, n-C16:0) -> CO2 + phosphatidylethanolamine (dihexadecanoyl, n-C16:0) in the cytosol. Phosphatidylserine decarboxylase (n-C16:0) (EC 4.1.1.65), encoded by ERR1022325.contigs.RAST.CDS.561. MetaNetX MNXR69804.
- 1-hexadecanoyl-sn-glycerol 3-phosphate + Palmitoyl-ACP (n-C16:0ACP) -> acyl carrier protein + 1,2-dihexadecanoyl-sn-glycerol 3-phosphate in the cytosol. 1-hexadecanoyl-sn-glycerol 3-phosphate O-acyltransferase (n-C16:0) (EC 2.3.1.51), encoded by ERR1022325.contigs.RAST.CDS.1235 or ERR1022325.contigs.RAST.CDS.816. MetaNetX MNXR81583.
- 1-hexadecanoyl-sn-glycerol 3-phosphate + H2O -> Glycerol 3-phosphate + H+ + Hexadecanoate (n-C16:0) in the cytosol. Lysophospholipase L1 (2-acylglycerophosphotidate, n-C16:0) (EC 3.1.1.5), encoded by ERR1022325.contigs.RAST.CDS.1017. MetaNetX MNXR69334.
- Glycerol 3-phosphate + cis-hexadec-9-enoyl-[acyl-carrier protein] (n-C16:1) -> 1-hexadec-9-enoyl-sn-glycerol 3-phosphate + acyl carrier protein in the cytosol. glycerol-3-phosphate acyltransferase (C16:1) (EC 2.3.1.15), encoded by ERR1022325.contigs.RAST.CDS.1347 and ERR1022325.contigs.RAST.CDS.1445. MetaNetX MNXR82925.
- 1-hexadec-9-enoyl-sn-glycerol 3-phosphate + cis-hexadec-9-enoyl-[acyl-carrier protein] (n-C16:1) -> acyl carrier protein + 1,2-dihexadec-9-enoyl-sn-glycerol 3-phosphate in the cytosol. 1-hexadec-7-enoyl-sn-glycerol 3-phosphate O-acyltransferase (n-C16:1) (EC 2.3.1.51), encoded by ERR1022325.contigs.RAST.CDS.1235 or ERR1022325.contigs.RAST.CDS.816. MetaNetX MNXR81585.
- CTP + H+ + 1,2-dihexadec-9-enoyl-sn-glycerol 3-phosphate -> CDP-1,2-dihexadec-9-enoylglycerol + Diphosphate in the cytosol. CDP-diacylglycerol synthetase (n-C16:1) (EC 2.7.7.41), encoded by ERR1022325.contigs.RAST.CDS.474. MetaNetX MNXR68652.
- CDP-1,2-dihexadec-9-enoylglycerol + Glycerol 3-phosphate -> CMP + H+ + Phosphatidylglycerophosphate (dihexadec-9-enoyl, n-C16:1) in the cytosol. Phosphatidylglycerol synthase (n-C16:1) (EC 2.7.8.5), encoded by ERR1022325.contigs.RAST.CDS.1425. MetaNetX MNXR69697.
- H2O + Phosphatidylglycerophosphate (dihexadec-9-enoyl, n-C16:1) -> Phosphatidylglycerol (dihexadec-9-enoyl, n-C16:1) + phosphate in the cytosol. phosphatidylglycerol phosphate phosphatase (n-C16:1) (EC 3.1.3.27), encoded by ERR1022325.contigs.RAST.CDS.2393. MetaNetX MNXR69685.
- CDP-1,2-dihexadec-9-enoylglycerol + L-serine -> CMP + H+ + phosphatidylserine (dihexadec-9-enoyl, n-C16:1) in the cytosol. Phosphatidylserine syntase (n-C16:1) (EC 2.7.8.8), encoded by ERR1022325.contigs.RAST.CDS.562. MetaNetX MNXR69816.
- H+ + phosphatidylserine (dihexadec-9-enoyl, n-C16:1) -> CO2 + phosphatidylethanolamine (dihexadec-9enoyl, n-C16:1) in the cytosol. Phosphatidylserine decarboxylase (n-C16:1) (EC 4.1.1.65), encoded by ERR1022325.contigs.RAST.CDS.561. MetaNetX MNXR84036.
- 1-hexadec-9-enoyl-sn-glycerol 3-phosphate + H2O -> Glycerol 3-phosphate + H+ + Hexadecenoate (n-C16:1) in the cytosol. Lysophospholipase L1 (2-acylglycerophosphotidate, n-C16:1) (EC 3.1.1.5), encoded by ERR1022325.contigs.RAST.CDS.1017. MetaNetX MNXR80380.
- Glycerol 3-phosphate + Octadecanoyl-ACP (n-C18:0ACP) -> 1-octadecanoyl-sn-glycerol 3-phosphate + acyl carrier protein in the cytosol. glycerol-3-phosphate acyltransferase (C18:0) (EC 2.3.1.15), encoded by ERR1022325.contigs.RAST.CDS.1347 and ERR1022325.contigs.RAST.CDS.1445. MetaNetX MNXR82926.
- 1-octadecanoyl-sn-glycerol 3-phosphate + Stearoyl-CoA (n-C18:0CoA) -> CoA + 1,2-dioctadecanoyl-sn-glycerol 3-phosphate in the cytosol. stearoyl-1-acylglycerol-3-phosphate O-acyltransferase (EC 2.3.1.51), encoded by ERR1022325.contigs.RAST.CDS.816 or ERR1022325.contigs.RAST.CDS.1235. MetaNetX MNXR94334.
- CTP + H+ + 1,2-dioctadecanoyl-sn-glycerol 3-phosphate -> CDP-1,2-dioctadecanoylglycerol + Diphosphate in the cytosol. CDP-diacylglycerol synthetase (n-C18:0) (EC 2.7.7.41), encoded by ERR1022325.contigs.RAST.CDS.474. MetaNetX MNXR82154.
- CDP-1,2-dioctadecanoylglycerol + Glycerol 3-phosphate -> CMP + H+ + Phosphatidylglycerophosphate (dioctadecanoyl, n-C18:0) in the cytosol. Phosphatidylglycerol synthase (n-C18:0) (EC 2.7.8.5), encoded by ERR1022325.contigs.RAST.CDS.1425. MetaNetX MNXR69698.
- H2O + Phosphatidylglycerophosphate (dioctadecanoyl, n-C18:0) -> Phosphatidylglycerol (dioctadecanoyl, n-C18:0) + phosphate in the cytosol. phosphatidylglycerol phosphate phosphatase (n-C18:0) (EC 3.1.3.27), encoded by ERR1022325.contigs.RAST.CDS.2393. MetaNetX MNXR69686.
- CDP-1,2-dioctadecanoylglycerol + L-serine -> CMP + H+ + phosphatidylserine (dioctadecanoyl, n-C18:0) in the cytosol. Phosphatidylserine syntase (n-C18:0) (EC 2.7.8.8), encoded by ERR1022325.contigs.RAST.CDS.562. MetaNetX MNXR69817.
- H+ + phosphatidylserine (dioctadecanoyl, n-C18:0) -> CO2 + phosphatidylethanolamine (dioctadecanoyl, n-C18:0) in the cytosol. Phosphatidylserine decarboxylase (n-C18:0) (EC 4.1.1.65), encoded by ERR1022325.contigs.RAST.CDS.561. MetaNetX MNXR69806.
- 1-octadecanoyl-sn-glycerol 3-phosphate + Octadecanoyl-ACP (n-C18:0ACP) -> acyl carrier protein + 1,2-dioctadecanoyl-sn-glycerol 3-phosphate in the cytosol. 1-octadecanoyl-sn-glycerol 3-phosphate O-acyltransferase (n-C18:0) (EC 2.3.1.51), encoded by ERR1022325.contigs.RAST.CDS.816 or ERR1022325.contigs.RAST.CDS.1235. MetaNetX MNXR81586.
- 1-octadecanoyl-sn-glycerol 3-phosphate + H2O -> Glycerol 3-phosphate + H+ + octadecanoate (n-C18:0) in the cytosol. Lysophospholipase L1 (2-acylglycerophosphotidate, n-C18:0) (EC 3.1.1.5), encoded by ERR1022325.contigs.RAST.CDS.1017. MetaNetX MNXR69336.
- Glycerol 3-phosphate + cis-octadec-11-enoyl-[acyl-carrier protein] (n-C18:1) -> 1-octadec-11-enoyl-sn-glycerol 3-phosphate + acyl carrier protein in the cytosol. glycerol-3-phosphate acyltransferase (C18:1) (EC 2.3.1.15), encoded by ERR1022325.contigs.RAST.CDS.1347 and ERR1022325.contigs.RAST.CDS.1445. MetaNetX MNXR82928.
- 1-octadec-11-enoyl-sn-glycerol 3-phosphate + cis-octadec-11-enoyl-[acyl-carrier protein] (n-C18:1) -> acyl carrier protein + 1,2-dioctadec-11-enoyl-sn-glycerol 3-phosphate in the cytosol. 1-octadec-7-enoyl-sn-glycerol 3-phosphate O-acyltransferase (n-C18:1) (EC 2.3.1.51), encoded by ERR1022325.contigs.RAST.CDS.816 or ERR1022325.contigs.RAST.CDS.1235. MetaNetX MNXR81588.
- CTP + H+ + 1,2-dioctadec-11-enoyl-sn-glycerol 3-phosphate -> CDP-1,2-dioctadec-11-enoylglycerol + Diphosphate in the cytosol. CDP-diacylglycerol synthetase (n-C18:1) (EC 2.7.7.41), encoded by ERR1022325.contigs.RAST.CDS.474. MetaNetX MNXR68654.
- CDP-1,2-dioctadec-11-enoylglycerol + Glycerol 3-phosphate -> CMP + H+ + Phosphatidylglycerophosphate (dioctadec-11-enoyl, n-C18:1) in the cytosol. Phosphatidylglycerol synthase (n-C18:1) (EC 2.7.8.5), encoded by ERR1022325.contigs.RAST.CDS.1425. MetaNetX MNXR69699.
- H2O + Phosphatidylglycerophosphate (dioctadec-11-enoyl, n-C18:1) -> Phosphatidylglycerol (dioctadec-11-enoyl, n-C18:1) + phosphate in the cytosol. phosphatidylglycerol phosphate phosphatase (n-C18:1) (EC 3.1.3.27), encoded by ERR1022325.contigs.RAST.CDS.2393. MetaNetX MNXR69687.
- CDP-1,2-dioctadec-11-enoylglycerol + L-serine -> CMP + H+ + phosphatidylserine (dioctadec-11-enoyl, n-C18:1) in the cytosol. Phosphatidylserine syntase (n-C18:1) (EC 2.7.8.8), encoded by ERR1022325.contigs.RAST.CDS.562. MetaNetX MNXR69818.
- H+ + phosphatidylserine (dioctadec-11-enoyl, n-C18:1) -> CO2 + phosphatidylethanolamine (dioctadec-11-enoyl, n-C18:1) in the cytosol. Phosphatidylserine decarboxylase (n-C18:1) (EC 4.1.1.65), encoded by ERR1022325.contigs.RAST.CDS.561. MetaNetX MNXR69807.
- 1-octadec-11-enoyl-sn-glycerol 3-phosphate + H2O -> Glycerol 3-phosphate + H+ + octadecenoate (n-C18:1) in the cytosol. Lysophospholipase L1 (2-acylglycerophosphotidate, n-C18:1) (EC 3.1.1.5), encoded by ERR1022325.contigs.RAST.CDS.1017. MetaNetX MNXR69337.
- fa4coa,Anteiso-C15:0 CoA Anteisopentadecanoyl-CoA + Glycerol 3-phosphate + H+ -> 1-anteisopentadecanoyl-sn-glycerol 3-phosphate (12-methyl-tetradecanoyl, anteiso-C15) + CoA in the cytosol. anteisopentadecanoyl-glycerol-3-phosphate O-acyltransferase (EC 2.3.1.15), encoded by ERR1022325.contigs.RAST.CDS.1445 and ERR1022325.contigs.RAST.CDS.1347. MetaNetX MNXR28666.
- 1-anteisopentadecanoyl-sn-glycerol 3-phosphate (12-methyl-tetradecanoyl, anteiso-C15) + fa4coa,Anteiso-C15:0 CoA Anteisopentadecanoyl-CoA -> CoA + H+ + 1,2-dianteisopentadecanoyl-sn-glycerol 3-phosphate (12-methyl-tetradecanoyl, anteiso-C15) in the cytosol. anteisopentadecanoyl-1-acylglycerol-3-phosphate O-acyltransferase (EC 2.3.1.51), encoded by ERR1022325.contigs.RAST.CDS.1235 or ERR1022325.contigs.RAST.CDS.816. MetaNetX MNXR28675.
- CTP + H+ + 1,2-dianteisopentadecanoyl-sn-glycerol 3-phosphate (12-methyl-tetradecanoyl, anteiso-C15) -> CDP-1,2-dianteisopentadecanoylglycerol (12-methyl-tetradecanoyl, anteiso-C15) + Diphosphate in the cytosol. anteisopentadecanoyl-phosphatidate cytidylyltransferase (EC 2.7.7.41), encoded by ERR1022325.contigs.RAST.CDS.474. MetaNetX MNXR80505.
- CDP-1,2-dianteisopentadecanoylglycerol (12-methyl-tetradecanoyl, anteiso-C15) + Glycerol 3-phosphate -> CMP + H+ + Phosphatidylglycerophosphate (12-methyl-tetradecanoyl, anteiso-C15) in the cytosol. anteisopentadecanoyl-CDPdiacylglycerolsn-glycerol-3-phosphate 3-phosphatidyltransferase (EC 2.7.8.5), encoded by ERR1022325.contigs.RAST.CDS.1425. MetaNetX MNXR28720.
- H2O + Phosphatidylglycerophosphate (12-methyl-tetradecanoyl, anteiso-C15) -> Phosphatidylglycerol (12-methyl-tetradecanoyl, anteiso-C15) + phosphate in the cytosol. anteisopentadecanoyl-Phosphatidylglycerophosphate phosphohydrolase (EC 3.1.3.27), encoded by ERR1022325.contigs.RAST.CDS.2393. MetaNetX MNXR28726.
- CDP-1,2-dianteisopentadecanoylglycerol (12-methyl-tetradecanoyl, anteiso-C15) + L-serine -> CMP + H+ + Phosphatidylserine (12-methyl-tetradecanoyl, anteiso-C15) in the cytosol. anteisopentadecanoyl-CDPdiacylglycerol-serine O-phosphatidyltransferase (EC 2.7.8.8), encoded by ERR1022325.contigs.RAST.CDS.562. MetaNetX MNXR28687.
- H+ + Phosphatidylserine (12-methyl-tetradecanoyl, anteiso-C15) -> CO2 + Phosphatidylethanolamine (12-methyl-tetradecanoyl, anteiso-C15) in the cytosol. anteisopentadecanoyl-phosphatidylserine decarboxylase (EC 4.1.1.65), encoded by ERR1022325.contigs.RAST.CDS.561. MetaNetX MNXR28693.
- fa12coa,Anteiso-C17:0 CoA Anteisoheptadecanoyl-CoA + Glycerol 3-phosphate -> 1-anteisoheptadecanoyl-sn-glycerol 3-phosphate (14-methyl-hexadecanoyl, anteiso-C17) + CoA in the cytosol. anteisoheptadecanoyl-glycerol-3-phosphate O-acyltransferase (EC 2.3.1.15), encoded by ERR1022325.contigs.RAST.CDS.1347 and ERR1022325.contigs.RAST.CDS.1445. MetaNetX MNXR28663.
- 1-anteisoheptadecanoyl-sn-glycerol 3-phosphate (14-methyl-hexadecanoyl, anteiso-C17) + fa12coa,Anteiso-C17:0 CoA Anteisoheptadecanoyl-CoA -> CoA + 1,2-dianteisoheptadecanoyl-sn-glycerol 3-phosphate (14-methyl-hexadecanoyl, anteiso-C17) in the cytosol. anteisoheptadecanoyl-1-acylglycerol-3-phosphate O-acyltransferase (EC 2.3.1.51), encoded by ERR1022325.contigs.RAST.CDS.816 or ERR1022325.contigs.RAST.CDS.1235. MetaNetX MNXR28671.
- CTP + H+ + 1,2-dianteisoheptadecanoyl-sn-glycerol 3-phosphate (14-methyl-hexadecanoyl, anteiso-C17) -> CDP-1,2-dianteisoheptadecanoylglycerol (14-methyl-hexadecanoyl, anteiso-C17) + Diphosphate in the cytosol. anteisoheptadecanoyl-phosphatidate cytidylyltransferase (EC 2.7.7.41), encoded by ERR1022325.contigs.RAST.CDS.474. MetaNetX MNXR80502.
- CDP-1,2-dianteisoheptadecanoylglycerol (14-methyl-hexadecanoyl, anteiso-C17) + Glycerol 3-phosphate -> CMP + H+ + Phosphatidylglycerophosphate (14-methyl-hexadecanoyl, anteiso-C17) in the cytosol. anteisoheptadecanoyl-CDPdiacylglycerolsn-glycerol-3-phosphate 3-phosphatidyltransferase (EC 2.7.8.5), encoded by ERR1022325.contigs.RAST.CDS.1425. MetaNetX MNXR28717.